One subsystem of Model Exported from COBRA Toolbox (emilpaulitz/PCM), a genome-scale metabolic model of an organism or community that the file does not name: 13 reactions and 6 genes.

1. acetyl-CoA:L-glutamate N-acetyltransferase, EC 2.3.1.1
   [FA0705] CoA 2:0 [Acetyl coenzyme A] + Glutamate + H+, proton + 23.9241 prot_Q84JF4 => N-Acetyl-L-glutamate + CoA  (chloroplast)
   Genes: At2g22910

2. acetyl-CoA:L-glutamate N-acetyltransferase (reversible), EC 2.3.1.1
   N-Acetyl-L-glutamate + CoA + 23.9241 prot_Q84JF4 => [FA0705] CoA 2:0 [Acetyl coenzyme A] + Glutamate + H+, proton  (chloroplast)
   Genes: At2g22910

3. acetyl-CoA:L-glutamate N-acetyltransferase, EC 2.3.1.1
   [FA0705] CoA 2:0 [Acetyl coenzyme A] + Glutamate + H+, proton + 17.3483 prot_Q9ZUR7 => N-Acetyl-L-glutamate + CoA  (chloroplast)
   Genes: At2g37500

4. acetyl-CoA:L-glutamate N-acetyltransferase (reversible), EC 2.3.1.1
   N-Acetyl-L-glutamate + CoA + 17.3483 prot_Q9ZUR7 => [FA0705] CoA 2:0 [Acetyl coenzyme A] + Glutamate + H+, proton  (chloroplast)
   Genes: At2g37500

5. acetyl-CoA:L-glutamate N-acetyltransferase, EC 2.3.1.1
   [FA0705] CoA 2:0 [Acetyl coenzyme A] + Glutamate + H+, proton + 24.0011 prot_B5X4Z4 => N-Acetyl-L-glutamate + CoA  (chloroplast)
   Genes: At4g37670

6. acetyl-CoA:L-glutamate N-acetyltransferase (reversible), EC 2.3.1.1
   N-Acetyl-L-glutamate + CoA + 24.0011 prot_B5X4Z4 => [FA0705] CoA 2:0 [Acetyl coenzyme A] + Glutamate + H+, proton  (chloroplast)
   Genes: At4g37670

7. N2-Acetyl-L-ornithine:2-oxoglutarate aminotransferase (reversible), EC 2.6.1.11
   Glutamate + N-Acetyl-L-glutamate 5-semialdehyde + 7.27222 prot_G00067 => alpha-Ketoglutarate, 2-Oxoglutarate + H+, proton + N-Acetylornithine  (chloroplast)
   Genes: ATBur_0_1G72450

8. N2-Acetyl-L-ornithine:2-oxoglutarate aminotransferase, EC 2.6.1.11
   alpha-Ketoglutarate, 2-Oxoglutarate + H+, proton + N-Acetylornithine + 7.27222 prot_G00067 => Glutamate + N-Acetyl-L-glutamate 5-semialdehyde  (chloroplast)
   Genes: ATBur_0_1G72450

9. N-acetyl-L-glutamate-5-semialdehyde:NADP+ 5-oxidoreductase (phosphrylating), EC 1.2.1.38
   NADP+ + Orthophosphate + H+, proton + N-Acetyl-L-glutamate 5-semialdehyde + 6.93603 prot_G00518 => NADPH + N-Acetyl-L-glutamate 5-phosphate  (chloroplast)
   Genes: ATBur_0_2G19660

10. ATP:N-acetyl-L-glutamate 5-phosphotransferase (reversible), EC 2.7.2.8
   Adenosine 5-diphosphate + N-Acetyl-L-glutamate 5-phosphate + 0.0445348 prot_G00772 => Adenosine 5-triphosphate + H+, proton + N-Acetyl-L-glutamate  (chloroplast)
   Genes: ATBur_0_3G52600

11. ATP:N-acetyl-L-glutamate 5-phosphotransferase, EC 2.7.2.8
   Adenosine 5-triphosphate + H+, proton + N-Acetyl-L-glutamate + 0.0445348 prot_G00772 => Adenosine 5-diphosphate + N-Acetyl-L-glutamate 5-phosphate  (chloroplast)
   Genes: ATBur_0_3G52600

12. N-acetyl-L-glutamate-5-semialdehyde:NADP+ 5-oxidoreductase (phosphrylating) (reversible), EC 1.2.1.38
   NADPH + N-Acetyl-L-glutamate 5-phosphate + 6.93603 prot_G00518 => NADP+ + Orthophosphate + H+, proton + N-Acetyl-L-glutamate 5-semialdehyde  (chloroplast)
   Genes: ATBur_0_2G19660

13. N2-acetyl-L-ornithine amidohydrolase, EC 3.5.1.14, 3.5.1.16
   H2O, water + N-Acetylornithine + 0.44804 prot_standard => Acetate + L-Ornithine + H+, proton  (chloroplast)
   Note: Evidence and GPR from Uniprot or BRENDA

Subsystem: MetaCyc:L-ornithine biosynthesis I